Transport, Outer Membrane Porin in Bifidobacterium pseudolongum PV8 2
Subsystem of EMBL GEMs Bifidobacterium pseudolongum PV8 2, a genome-scale metabolic model of Bifidobacterium pseudolongum PV8 2. It holds 39 reactions and 1 gene.
The model file names no subsystems; reactions are grouped by the subsystem or pathway that their identifiers have in BiGG, VMH, KEGG or MetaCyc, so a group may be only a fragment of its pathway.

1. LalaDgluMdap (tripeptide) transport via diffusion (extracellular to periplasm) (3PEPTtex)
   L-alanine-D-glutamate-meso-2,6-diaminoheptanedioate [extracellular space] <=> L-alanine-D-glutamate-meso-2,6-diaminoheptanedioate [periplasm]

2. LalaDgluMdapDala (pentapeptide) transport via diffusion (extracellular to periplasm) (4PEPTtex)
   L-alanine-D-glutamate-meso-2,6-diaminoheptanedioate-D-alanine [extracellular space] <=> L-alanine-D-glutamate-meso-2,6-diaminoheptanedioate-D-alanine [periplasm]

3. 4-aminobutyrate transport via diffusion (extracellular to periplasm) (ABUTtex)
   4-Aminobutanoate [extracellular space] <=> 4-Aminobutanoate [periplasm]

4. Adenine transport via diffusion (extracellular to periplasm) (ADEtex)
   Adenine [extracellular space] <=> Adenine [periplasm]

5. Agmatine transport via diffusion (extracellular to periplasm) (AGMtex)
   Agmatine [extracellular space] <=> Agmatine [periplasm]

6. L-alanine transport via diffusion (extracellular to periplasm) (ALAtex)
   L-Alanine [extracellular space] <=> L-Alanine [periplasm]

7. GlcNAc-anhMurNAc transport via diffusion (extracellular to periplasm) (ANHGMtex)
   N-Acetyl-D-glucosamine(anhydrous)N-Acetylmuramic acid [extracellular space] <=> N-Acetyl-D-glucosamine(anhydrous)N-Acetylmuramic acid [periplasm]

8. L-arabinose transport via diffusion (extracellular to periplasm) (ARBtex)
   L-Arabinose [extracellular space] <=> L-Arabinose [periplasm]

9. Beta-alanine transport via diffusion (extracellular to periplasm) (BALAtex)
   Beta-Alanine [extracellular space] <=> Beta-Alanine [periplasm]

10. Cadmium (Cd+2) transport via diffusion (extracellular to periplasm) (CD2tex)
   Cadmium [extracellular space] <=> Cadmium [periplasm]

11. L-Cysteinylglycine transport via diffusion (extracellular to periplasm) (CGLYtex)
   Cys-Gly [extracellular space] <=> Cys-Gly [periplasm]

12. Chloride (Cl-1) transport via diffusion (extracellular to periplasm) (CLtex)
   Chloride [extracellular space] <=> Chloride [periplasm]

13. Cobalt (Co+2) transport via diffusion (extracellular to periplasm) (COBALT2tex)
   Co2+ [extracellular space] <=> Co2+ [periplasm]

14. D-serine transport via diffusion (extracellular to periplasm) (DSERtex)
   D-Serine [extracellular space] <=> D-Serine [periplasm]

15. Iron (II) transport via diffusion (extracellular to periplasm) (FE2tex)
   Fe2+ [extracellular space] <=> Fe2+ [periplasm]

16. Iron (III) transport via diffusion (extracellular to periplasm) (FE3tex)
   Fe3+ [extracellular space] <=> Fe3+ [periplasm]

17. D-fructose transport via diffusion (extracellular to periplasm) (FRUtex)
   D-Fructose [extracellular space] <=> D-Fructose [periplasm]

18. D-galactose transport via diffusion (extracellular to periplasm) (GALtex)
   D-Galactose [extracellular space] <=> D-Galactose [periplasm]

19. Glucose transport via diffusion (extracellular to periplasm) (GLCtex)
   D-Glucose [extracellular space] <=> D-Glucose [periplasm]

20. L-glutamate transport via diffusion (extracellular to periplasm) (GLUtex)
   L-Glutamate [extracellular space] <=> L-Glutamate [periplasm]

21. Glycine transport via diffusion (extracellular to periplasm) (GLYtex)
   Glycine [extracellular space] <=> Glycine [periplasm]

22. H2O transport via diffusion (extracellular to periplasm) (H2Otex)
   H2O [extracellular space] <=> H2O [periplasm]
   Genes: none (spontaneous)

23. 3-hydroxycinnamic acid transport via diffusion (extracellular to periplasm) (HCINNMtex)
   3-hydroxycinnamic acid [extracellular space] <=> 3-hydroxycinnamic acid [periplasm]

24. L-histidine transport via diffusion (extracellular to periplasm) (HIStex)
   L-Histidine [extracellular space] <=> L-Histidine [periplasm]

25. 3-(3-hydroxyphenyl)propionate transport via diffusion (extracellular to periplasm) (HPPPNtex)
   3-(3-hydroxy-phenyl)propionate [extracellular space] <=> 3-(3-hydroxy-phenyl)propionate [periplasm]

26. Potassium transport via diffusion (extracellular to periplasm) (Ktex)
   Potassium [extracellular space] <=> Potassium [periplasm]

27. Magnesium (Mg+2) transport via diffusion (extracellular to periplasm) (MG2tex)
   Magnesium [extracellular space] <=> Magnesium [periplasm]

28. Manganese (Mn+2) transport via diffusion (extracellular to periplasm) (MNtex)
   Mn2+ [extracellular space] <=> Mn2+ [periplasm]

29. Ammonia transport via diffusion (extracellular to periplasm) (NH4tex)
   Ammonium [extracellular space] <=> Ammonium [periplasm]
   Genes: none (spontaneous)

30. NMN transport via diffusion (extracellular to periplasm) (NMNtex)
   NMN [extracellular space] <=> NMN [periplasm]

31. Ornithine transport via diffusion (extracellular to periplasm) (ORNtex)
   Ornithine [extracellular space] <=> Ornithine [periplasm]

32. L-phenylalanine transport via diffusion (extracellular to periplasm) (PHEtex)
   L-Phenylalanine [extracellular space] <=> L-Phenylalanine [periplasm]

33. Raffinose transport transport via diffusion extracellular to periplasm (RAFFtex)
   Raffinose [extracellular space] <=> Raffinose [periplasm]

34. Sucrose transport transport via diffusion (extracellular to periplasm) (SUCRtex)
   Sucrose [extracellular space] <=> Sucrose [periplasm]

35. Sucrose transport via permease (SUCtpp)
   Sucrose [periplasm] => Sucrose [cytosol]
   Genes: WP_039172174.1

36. L-tryptophan transport via diffusion (extracellular to periplasm) (TRPtex)
   L-Tryptophan [extracellular space] <=> L-Tryptophan [periplasm]

37. L-tyrosine transport via diffusion (extracellular to periplasm) (TYRtex)
   L-Tyrosine [extracellular space] <=> L-Tyrosine [periplasm]

38. Uracil transport via diffusion (extracellular to periplasm) (URAtex)
   Uracil [extracellular space] <=> Uracil [periplasm]

39. Xanthine transport via diffusion (extracellular to periplasm) (XANtex)
   Xanthine [extracellular space] <=> Xanthine [periplasm]